Lactobacillus equigenerosi strain NRIC 0697 (Tjmoutinho/Lactobacillus): Pyruvate metabolism
Organism: Limosilactobacillus equigenerosi
7 reactions and 10 genes.
The model file names no subsystems; reactions are grouped by the subsystem or pathway that their identifiers have in BiGG, VMH, KEGG or MetaCyc, so a group may be only a fragment of its pathway.

reaction | equation | compartment | EC | gene rule | PMID
(R)-Lactate:ferricytochrome-c 2-oxidoreductase | 2 Cytochrome c3+ + D-Lactate ⇌ Pyruvate + 2 H+ + 2 Cytochrome c2+ | cytosol | 1.1.2.4 | 417373_._4_._peg_._145 or 417373_._4_._peg_._617 or 417373_._4_._peg_._931 | -
(R)-Lactate:NAD+ oxidoreductase | NAD + D-Lactate ⇌ NADH + Pyruvate + H+ | cytosol | 1.1.1.28 | (417373_._4_._peg_._145 or 417373_._4_._peg_._617 or 417373_._4_._peg_._931) or (417373_._4_._peg_._145 or 417373_._4_._peg_._617 or 417373_._4_._peg_._931) | -
(S)-Lactate:ferricytochrome-c 2-oxidoreductase | 2 Cytochrome c3+ + L-Lactate ⇌ Pyruvate + 2 H+ + 2 Cytochrome c2+ | cytosol | 1.1.2.3 | 417373_._4_._peg_._1019 or 417373_._4_._peg_._1140 or 417373_._4_._peg_._1400 | -
oxaloacetate carboxy-lyase (pyruvate-forming) | Oxaloacetate + H+ → CO2 + Pyruvate | cytosol | 1.1.1.38, 1.1.1.40, 4.1.1.112 | 417373_._4_._peg_._598 | -
diphosphate:acetate phosphotransferase | PPi + Acetate ⇌ Phosphate + Acetylphosphate | cytosol | 2.7.2.12 | 417373_._4_._peg_._427 | -
(S)-Malate:NADP+ oxidoreductase(oxaloacetate-decarboxylating) | NADP + L-Malate → NADPH + CO2 + Pyruvate | cytosol | 1.1.1.40 | 417373_._4_._peg_._477 | -
(S)-lactate acetaldehyde-lyase (formate-forming) | L-Lactate ⇌ Formate + Acetaldehyde | cytosol | 4.1.2.36 | 417373_._4_._peg_._657 | -

Genes: 417373_._4_._peg_._145, 417373_._4_._peg_._617, 417373_._4_._peg_._931, 417373_._4_._peg_._598, 417373_._4_._peg_._1019, 417373_._4_._peg_._1140, 417373_._4_._peg_._1400, 417373_._4_._peg_._427, 417373_._4_._peg_._477, 417373_._4_._peg_._657